Pathway: Metabolic pathways - Streptomyces sp. RLB1-33 (part 2 of 9)
KEGG pathway strl01100
Organism: Streptomyces sp. RLB1-33 (Prokaryotes > Bacteria > Actinomycetota > Streptomyces)
Derived from the reference map by orthology, which does not show that the pathway is active here.

[Histidine biosynthesis, PRPP => histidine (module M00026, complete in this genome)]
(3) Phosphoribosyl-AMP <=> 5-(5-Phospho-D-ribosylaminoformimino)-1-(5-phosphoribosyl)-imidazole-4-carboxamide. Phosphoribosyl-AMP + H2O <=> 5-(5-Phospho-D-ribosylaminoformimino)-1-(5-phosphoribosyl)-imidazole-4-carboxamide (R04037, EC 3.5.4.19). Catalysed by phosphoribosyl-AMP cyclohydrolase: hisI (HEP84_16165).
(4) 5-(5-Phospho-D-ribosylaminoformimino)-1-(5-phosphoribosyl)-imidazole-4-carboxamide <=> N-(5'-Phospho-D-1'-ribulosylformimino)-5-amino-1-(5''-phospho-D-ribosyl)-4-imidazolecarboxamide (R04640, EC 5.3.1.16). Catalysed by phosphoribosyl isomerase A: priA (HEP84_16195).
(5) N-(5'-Phospho-D-1'-ribulosylformimino)-5-amino-1-(5''-phospho-D-ribosyl)-4-imidazolecarboxamide <=> D-erythro-1-(Imidazol-4-yl)glycerol 3-phosphate. N-(5'-Phospho-D-1'-ribulosylformimino)-5-amino-1-(5''-phospho-D-ribosyl)-4-imidazolecarboxamide + L-Glutamine <=> D-erythro-1-(Imidazol-4-yl)glycerol 3-phosphate + 1-(5'-Phosphoribosyl)-5-amino-4-imidazolecarboxamide + L-Glutamate (R04558, EC 4.3.2.10). Catalysed by imidazole glycerol-phosphate synthase subunit HisF: hisF (HEP84_16185); imidazole glycerol-phosphate synthase subunit HisH: hisH (HEP84_16200).
(6) D-erythro-1-(Imidazol-4-yl)glycerol 3-phosphate <=> 3-(Imidazol-4-yl)-2-oxopropyl phosphate. D-erythro-1-(Imidazol-4-yl)glycerol 3-phosphate <=> 3-(Imidazol-4-yl)-2-oxopropyl phosphate + H2O (R03457, EC 4.2.1.19). Catalysed by imidazoleglycerol-phosphate dehydratase: hisB (HEP84_16210).
(7) 3-(Imidazol-4-yl)-2-oxopropyl phosphate <=> L-Histidinol phosphate. L-Histidinol phosphate + 2-Oxoglutarate <=> 3-(Imidazol-4-yl)-2-oxopropyl phosphate + L-Glutamate (R03243, EC 2.6.1.9). Catalysed by histidinol-phosphate aminotransferase: HEP84_01895, cobC (HEP84_14895), HEP84_16215, hisC (HEP84_26250), HEP84_44455.
(8) L-Histidinol phosphate <=> L-Histidinol. L-Histidinol phosphate + H2O <=> L-Histidinol + Orthophosphate (R03013, EC 3.1.3.15). Catalysed by histidinol-phosphatase: hisN (HEP84_33455), HEP84_47245, HEP84_47695.
(9) L-Histidinol <=> L-Histidinal. L-Histidinol + NAD+ <=> L-Histidinal + NADH + H+ (R03012, EC 1.1.1.23). Catalysed by histidinol dehydrogenase: hisD (HEP84_16220).
(10) L-Histidinal <=> L-Histidine. L-Histidinal + H2O + NAD+ <=> L-Histidine + NADH + H+ (R01163, EC 1.1.1.23). Catalysed by histidinol dehydrogenase: hisD.

[Lysine biosynthesis, succinyl-DAP pathway, aspartate => lysine (module M00016, complete in this genome)]
(1) L-Aspartate <=> 4-Phospho-L-aspartate. ATP + L-Aspartate <=> ADP + 4-Phospho-L-aspartate (R00480, EC 2.7.2.4). Catalysed by aspartate kinase: HEP84_28300.
(2) 4-Phospho-L-aspartate <=> L-Aspartate 4-semialdehyde. L-Aspartate 4-semialdehyde + Orthophosphate + NADP+ <=> 4-Phospho-L-aspartate + NADPH + H+ (R02291, EC 1.2.1.11). Catalysed by aspartate-semialdehyde dehydrogenase: HEP84_19825, HEP84_28305.
(3) L-Aspartate 4-semialdehyde <=> (2S,4S)-4-Hydroxy-2,3,4,5-tetrahydrodipicolinate. L-Aspartate 4-semialdehyde + Pyruvate <=> (2S,4S)-4-Hydroxy-2,3,4,5-tetrahydrodipicolinate + H2O (R10147, EC 4.3.3.7). Catalysed by 4-hydroxy-tetrahydrodipicolinate synthase: HEP84_15105, dapA (HEP84_15225), HEP84_19035, dapA (HEP84_36730).
(4) (2S,4S)-4-Hydroxy-2,3,4,5-tetrahydrodipicolinate <=> 2,3,4,5-Tetrahydrodipicolinate. 2,3,4,5-Tetrahydrodipicolinate + NAD+ + H2O <=> (2S,4S)-4-Hydroxy-2,3,4,5-tetrahydrodipicolinate + NADH + H+ (R04198, EC 1.17.1.8). Catalysed by 4-hydroxy-tetrahydrodipicolinate reductase: dapB (HEP84_36705). Alternatively: 2,3,4,5-Tetrahydrodipicolinate + NADP+ + H2O <=> (2S,4S)-4-Hydroxy-2,3,4,5-tetrahydrodipicolinate + NADPH + H+ (R04199, EC 1.17.1.8). Catalysed by 4-hydroxy-tetrahydrodipicolinate reductase: dapB.
(5) 2,3,4,5-Tetrahydrodipicolinate <=> N-Succinyl-2-L-amino-6-oxoheptanedioate. Succinyl-CoA + 2,3,4,5-Tetrahydrodipicolinate + H2O <=> CoA + N-Succinyl-2-L-amino-6-oxoheptanedioate (R04365, EC 2.3.1.117). Catalysed by 2,3,4,5-tetrahydropyridine-2,6-dicarboxylate N-succinyltransferase: dapD (HEP84_15255).
(6) N-Succinyl-2-L-amino-6-oxoheptanedioate <=> N-Succinyl-LL-2,6-diaminoheptanedioate. N-Succinyl-LL-2,6-diaminoheptanedioate + 2-Oxoglutarate <=> N-Succinyl-2-L-amino-6-oxoheptanedioate + L-Glutamate (R04475, EC 2.6.1.17). Catalysed by acetylornithine/N-succinyldiaminopimelate aminotransferase: HEP84_12945; N-succinyldiaminopimelate aminotransferase: HEP84_28050.
(7) N-Succinyl-LL-2,6-diaminoheptanedioate <=> LL-2,6-Diaminoheptanedioate. N-Succinyl-LL-2,6-diaminoheptanedioate + H2O <=> Succinate + LL-2,6-Diaminoheptanedioate (R02734, EC 3.5.1.18). Catalysed by succinyl-diaminopimelate desuccinylase: dapE (HEP84_21405), dapE (HEP84_33065).
(8) LL-2,6-Diaminoheptanedioate <=> meso-2,6-Diaminoheptanedioate (R02735, EC 5.1.1.7). Catalysed by diaminopimelate epimerase: dapF (HEP84_37025).
(9) meso-2,6-Diaminoheptanedioate <=> L-Lysine. meso-2,6-Diaminoheptanedioate <=> L-Lysine + CO2 (R00451, EC 4.1.1.20). Catalysed by diaminopimelate decarboxylase: lysA (HEP84_34200), HEP84_44155.

[Gluconeogenesis, oxaloacetate => fructose-6P (module M00003, complete in this genome)]
(1) Oxaloacetate <=> Phosphoenolpyruvate. GTP + Oxaloacetate <=> GDP + Phosphoenolpyruvate + CO2 (R00431, EC 4.1.1.32). Catalysed by phosphoenolpyruvate carboxykinase (GTP): HEP84_32320. Alternatively: ITP + Oxaloacetate <=> IDP + Phosphoenolpyruvate + CO2 (R00726, EC 4.1.1.32). Catalysed by phosphoenolpyruvate carboxykinase (GTP): HEP84_32320.
(2) Phosphoenolpyruvate <=> 2-Phospho-D-glycerate. Reaction R00658 (eno), as in step 9 of module M00001.
(3) 2-Phospho-D-glycerate <=> 3-Phospho-D-glycerate. Reaction R01518 (HEP84_24570), as in step 8 of module M00001.
(4) 3-Phospho-D-glycerate <=> 3-Phospho-D-glyceroyl phosphate. Reaction R01512 (pgk), as in step 7 of module M00001.
(5) 3-Phospho-D-glyceroyl phosphate <=> D-Glyceraldehyde 3-phosphate. Reaction R01061 (gap, HEP84_02270), as in step 6 of module M00001.
(6) D-Glyceraldehyde 3-phosphate <=> Glycerone phosphate. Reaction R01015 (tpiA), as in step 5 of module M00001.
(7) Glycerone phosphate + D-Glyceraldehyde 3-phosphate <=> D-Fructose 1,6-bisphosphate. Reaction R01068 (HEP84_09145, fbaA), as in step 4 of module M00001.
(8) D-Fructose 1,6-bisphosphate <=> D-Fructose 6-phosphate. D-Fructose 1,6-bisphosphate + H2O <=> D-Fructose 6-phosphate + Orthophosphate (R00762, EC 3.1.3.11). Catalysed by fructose-1,6-bisphosphatase II: glpX (HEP84_32725).

[C5 isoprenoid biosynthesis, non-mevalonate pathway (module M00096, complete in this genome)]
(1) D-Glyceraldehyde 3-phosphate + Pyruvate <=> 1-Deoxy-D-xylulose 5-phosphate. Pyruvate + D-Glyceraldehyde 3-phosphate <=> 1-Deoxy-D-xylulose 5-phosphate + CO2 (R05636, EC 2.2.1.7). Catalysed by 1-deoxy-D-xylulose-5-phosphate synthase: dxs (HEP84_38005), dxs (HEP84_43745).
(2) 1-Deoxy-D-xylulose 5-phosphate <=> 2-C-Methyl-D-erythritol 4-phosphate. 2-C-Methyl-D-erythritol 4-phosphate + NADP+ <=> 1-Deoxy-D-xylulose 5-phosphate + NADPH + H+ (R05688, EC 1.1.1.267). Catalysed by 1-deoxy-D-xylulose-5-phosphate reductoisomerase: dxr (HEP84_36435).
(3) 2-C-Methyl-D-erythritol 4-phosphate <=> 4-(Cytidine 5'-diphospho)-2-C-methyl-D-erythritol. 2-C-Methyl-D-erythritol 4-phosphate + CTP <=> 4-(Cytidine 5'-diphospho)-2-C-methyl-D-erythritol + Diphosphate (R05633, EC 2.7.7.60). Catalysed by 2-C-methyl-D-erythritol 4-phosphate cytidylyltransferase: ispD (HEP84_24460).
(4) 4-(Cytidine 5'-diphospho)-2-C-methyl-D-erythritol <=> 2-Phospho-4-(cytidine 5'-diphospho)-2-C-methyl-D-erythritol. 4-(Cytidine 5'-diphospho)-2-C-methyl-D-erythritol + ATP <=> 2-Phospho-4-(cytidine 5'-diphospho)-2-C-methyl-D-erythritol + ADP (R05634, EC 2.7.1.148). Catalysed by 4-diphosphocytidyl-2-C-methyl-D-erythritol kinase: HEP84_22700.
(5) 2-Phospho-4-(cytidine 5'-diphospho)-2-C-methyl-D-erythritol <=> 2-C-Methyl-D-erythritol 2,4-cyclodiphosphate. 2-Phospho-4-(cytidine 5'-diphospho)-2-C-methyl-D-erythritol <=> 2-C-Methyl-D-erythritol 2,4-cyclodiphosphate + CMP (R05637, EC 4.6.1.12). Catalysed by 2-C-methyl-D-erythritol 2,4-cyclodiphosphate synthase: ispF (HEP84_24455).
(6) 2-C-Methyl-D-erythritol 2,4-cyclodiphosphate <=> 1-Hydroxy-2-methyl-2-butenyl 4-diphosphate. 2-C-Methyl-D-erythritol 2,4-cyclodiphosphate + 2 Reduced ferredoxin <=> 1-Hydroxy-2-methyl-2-butenyl 4-diphosphate + H2O + 2 Oxidized ferredoxin (R08689, EC 1.17.7.1). Catalysed by (E)-4-hydroxy-3-methylbut-2-enyl-diphosphate synthase: ispG (HEP84_36445), ispG (HEP84_43740). Alternatively: 1-Hydroxy-2-methyl-2-butenyl 4-diphosphate + H2O + Oxidized flavodoxin <=> 2-C-Methyl-D-erythritol 2,4-cyclodiphosphate + Reduced flavodoxin (R10859, EC 1.17.7.3). Catalysed by (E)-4-hydroxy-3-methylbut-2-enyl-diphosphate synthase: ispG.
(7) 1-Hydroxy-2-methyl-2-butenyl 4-diphosphate <=> Isopentenyl diphosphate. 1-Hydroxy-2-methyl-2-butenyl 4-diphosphate + 2 Reduced ferredoxin + 2 H+ <=> Isopentenyl diphosphate + 2 Oxidized ferredoxin + H2O (R05884, EC 1.17.7.4). Catalysed by 4-hydroxy-3-methylbut-2-en-1-yl diphosphate reductase: HEP84_32750.
(8) Isopentenyl diphosphate <=> Dimethylallyl diphosphate (R01123, EC 5.3.3.2). Catalysed by isopentenyl-diphosphate Delta-isomerase: idi (HEP84_43650).

[Heme biosynthesis, bacteria, glutamyl-tRNA => coproporphyrin III => heme (module M00926, complete in this genome)]
(1) L-Glutamyl-tRNA(Glu) <=> (S)-4-Amino-5-oxopentanoate. L-Glutamyl-tRNA(Glu) + NADPH + H+ <=> (S)-4-Amino-5-oxopentanoate + tRNA(Glu) + NADP+ (R04109, EC 1.2.1.70). Catalysed by glutamyl-tRNA reductase: HEP84_29320.
(2) (S)-4-Amino-5-oxopentanoate <=> 5-Aminolevulinate. 5-Aminolevulinate <=> (S)-4-Amino-5-oxopentanoate (R02272, EC 5.4.3.8). Catalysed by glutamate-1-semialdehyde 2,1-aminomutase: hemL (HEP84_29660), HEP84_37600.
(3) 5-Aminolevulinate <=> Porphobilinogen. 2 5-Aminolevulinate <=> Porphobilinogen + 2 H2O (R00036, EC 4.2.1.24). Catalysed by porphobilinogen synthase: hemB (HEP84_29335).
(4) Porphobilinogen <=> Hydroxymethylbilane. 4 Porphobilinogen + H2O <=> Hydroxymethylbilane + 4 Ammonia (R00084, EC 2.5.1.61). Catalysed by hydroxymethylbilane synthase: hemC (HEP84_20420), hemC (HEP84_29325).
(5) Hydroxymethylbilane <=> Uroporphyrinogen III. Hydroxymethylbilane <=> Uroporphyrinogen III + H2O (R03165, EC 4.2.1.75). Catalysed by uroporphyrinogen-III synthase: HEP84_21530; uroporphyrinogen III methyltransferase / synthase: HEP84_29330.
(6) Uroporphyrinogen III <=> Coproporphyrinogen III. Uroporphyrinogen III <=> Coproporphyrinogen III + 4 CO2 (R03197, EC 4.1.1.37). Catalysed by uroporphyrinogen decarboxylase: hemE (HEP84_38065).
(7) Coproporphyrinogen III <=> Coproporphyrin III. Coproporphyrinogen III + 3 Oxygen <=> Coproporphyrin III + 3 Hydrogen peroxide (R04178, EC 1.3.3.15). Catalysed by protoporphyrinogen/coproporphyrinogen III oxidase: hemG (HEP84_38090).
(8) Coproporphyrin III <=> Fe-coproporphyrin III. Fe-coproporphyrin III + 2 H+ <=> Coproporphyrin III + Fe2+ (R11329, EC 4.99.1.9). Catalysed by protoporphyrin/coproporphyrin ferrochelatase: HEP84_37485.
(9) Fe-coproporphyrin III <=> Heme. Fe-coproporphyrin III + 2 Hydrogen peroxide <=> Heme + 2 CO2 + 4 H2O (R11522, EC 1.3.98.5). Catalysed by hydrogen peroxide-dependent heme synthase: hemQ (HEP84_38095).

[Deoxyribonucleotide biosynthesis, ADP/GDP/CDP/UDP => dATP/dGTP/dCTP/dUTP (module M00053, complete in this genome)]
(1) ADP <=> dADP. dADP + Thioredoxin disulfide + H2O <=> Thioredoxin + ADP (R02017, EC 1.17.4.1). Catalysed by ribonucleoside-diphosphate reductase alpha chain: HEP84_33555, HEP84_37220; ribonucleoside-diphosphate reductase beta chain: HEP84_33550.
(2) dADP <=> dATP. ATP + dADP <=> ADP + dATP (R01137, EC 2.7.4.6). Catalysed by nucleoside-diphosphate kinase: ndk (HEP84_19580).
(3) New starting compound: GDP <=> dGDP. dGDP + Thioredoxin disulfide + H2O <=> GDP + Thioredoxin (R02019, EC 1.17.4.1). Catalysed by ribonucleoside-diphosphate reductase alpha chain: HEP84_33555, HEP84_37220; ribonucleoside-diphosphate reductase beta chain: HEP84_33550.
(4) dGDP <=> dGTP. ATP + dGDP <=> ADP + dGTP (R01857, EC 2.7.4.6). Catalysed by nucleoside-diphosphate kinase: ndk.
(5) New starting compound: CDP <=> dCDP. dCDP + Thioredoxin disulfide + H2O <=> Thioredoxin + CDP (R02024, EC 1.17.4.1). Catalysed by ribonucleoside-diphosphate reductase alpha chain: HEP84_33555, HEP84_37220; ribonucleoside-diphosphate reductase beta chain: HEP84_33550.
(6) dCDP <=> dCTP. ATP + dCDP <=> ADP + dCTP (R02326, EC 2.7.4.6). Catalysed by nucleoside-diphosphate kinase: ndk.
(7) New starting compound: UDP <=> dUDP. dUDP + Thioredoxin disulfide + H2O <=> Thioredoxin + UDP (R02018, EC 1.17.4.1). Catalysed by ribonucleoside-diphosphate reductase alpha chain: HEP84_33555, HEP84_37220; ribonucleoside-diphosphate reductase beta chain: HEP84_33550.
(8) dUDP <=> dUTP. ATP + dUDP <=> ADP + dUTP (R02331, EC 2.7.4.6). Catalysed by nucleoside-diphosphate kinase: ndk.

[Siroheme biosynthesis, glutamyl-tRNA => siroheme (module M00846, complete in this genome)]
(1) L-Glutamyl-tRNA(Glu) <=> (S)-4-Amino-5-oxopentanoate. Reaction R04109 (HEP84_29320), as in step 1 of module M00926.
(2) (S)-4-Amino-5-oxopentanoate <=> 5-Aminolevulinate. Reaction R02272 (hemL, HEP84_37600), as in step 2 of module M00926.
(3) 5-Aminolevulinate <=> Porphobilinogen. Reaction R00036 (hemB), as in step 3 of module M00926.
(4) Porphobilinogen <=> Hydroxymethylbilane. Reaction R00084 (hemC), as in step 4 of module M00926.
(5) Hydroxymethylbilane <=> Uroporphyrinogen III. Reaction R03165 (HEP84_21530, HEP84_29330), as in step 5 of module M00926.
(6) Uroporphyrinogen III <=> Precorrin 2. 2 S-Adenosyl-L-methionine + Uroporphyrinogen III <=> 2 S-Adenosyl-L-homocysteine + Precorrin 2 (R03194, EC 2.1.1.107). Catalysed by uroporphyrin-III C-methyltransferase / precorrin-2 dehydrogenase / sirohydrochlorin ferrochelatase: cobA (HEP84_12790); uroporphyrinogen III methyltransferase / synthase: HEP84_29330.
(7) Precorrin 2 <=> Sirohydrochlorin. Precorrin 2 + NAD+ <=> Sirohydrochlorin + NADH + H+ (R03947, EC 1.3.1.76). Catalysed by uroporphyrin-III C-methyltransferase / precorrin-2 dehydrogenase / sirohydrochlorin ferrochelatase: cobA.
(8) Sirohydrochlorin <=> Siroheme. Siroheme + 2 H+ <=> Fe2+ + Sirohydrochlorin (R02864, EC 4.99.1.4). Catalysed by uroporphyrin-III C-methyltransferase / precorrin-2 dehydrogenase / sirohydrochlorin ferrochelatase: cobA.

[Pyrimidine deoxyribonucleotide biosynthesis, UDP => dTTP (module M00938, complete in this genome)]
(1) UDP <=> dUDP. Reaction R02018 (HEP84_33555, HEP84_37220, HEP84_33550), as in step 7 of module M00053.
(2) dUDP <=> dUTP. Reaction R02331 (ndk), as in step 8 of module M00053.
(3) dUTP <=> dUMP. dUTP + H2O <=> dUMP + Diphosphate (R02100, EC 3.6.1.23). Catalysed by dUTP diphosphatase: dut (HEP84_37530).
(4) dUMP <=> dTMP. dUMP + 5,10-Methylenetetrahydrofolate <=> Dihydrofolate + dTMP (R02101, EC 2.1.1.45). Catalysed by thymidylate synthase: HEP84_45435. Alternatively: 5,10-Methylenetetrahydrofolate + dUMP + NADPH + H+ <=> Tetrahydrofolate + dTMP + NADP+ (R06613, EC 2.1.1.148). Catalysed by thymidylate synthase (FAD): thyX (HEP84_36725).
(5) dTMP <=> dTDP. ATP + dTMP <=> ADP + dTDP (R02094, EC 2.7.4.9). Catalysed by dTMP kinase: tmk (HEP84_28730).
(6) dTDP <=> dTTP. ATP + dTDP <=> ADP + dTTP (R02093, EC 2.7.4.6). Catalysed by nucleoside-diphosphate kinase: ndk.

[UDP-MurNAc biosynthesis, Fru-6P => UDP-MurNAc (module M00995, complete in this genome)]
(1) D-Fructose 6-phosphate <=> D-Glucosamine 6-phosphate. L-Glutamine + D-Fructose 6-phosphate <=> L-Glutamate + D-Glucosamine 6-phosphate (R00768, EC 2.6.1.16). Catalysed by glutamine---fructose-6-phosphate transaminase (isomerizing): glmS (HEP84_20655), glmS (HEP84_30720), HEP84_33610.
(2) D-Glucosamine 6-phosphate <=> alpha-D-Glucosamine 1-phosphate. alpha-D-Glucosamine 1-phosphate <=> D-Glucosamine 6-phosphate (R02060, EC 5.4.2.10). Catalysed by phosphoglucosamine mutase: glmM (HEP84_30705).
(3) alpha-D-Glucosamine 1-phosphate <=> N-Acetyl-alpha-D-glucosamine 1-phosphate. Acetyl-CoA + alpha-D-Glucosamine 1-phosphate <=> CoA + N-Acetyl-alpha-D-glucosamine 1-phosphate (R05332, EC 2.3.1.157). Catalysed by bifunctional UDP-N-acetylglucosamine pyrophosphorylase / glucosamine-1-phosphate N-acetyltransferase: glmU (HEP84_22575).
(4) N-Acetyl-alpha-D-glucosamine 1-phosphate <=> UDP-N-acetyl-alpha-D-glucosamine. UTP + N-Acetyl-alpha-D-glucosamine 1-phosphate <=> Diphosphate + UDP-N-acetyl-alpha-D-glucosamine (R00416, EC 2.7.7.23). Catalysed by bifunctional UDP-N-acetylglucosamine pyrophosphorylase / glucosamine-1-phosphate N-acetyltransferase: glmU.
(5) UDP-N-acetyl-alpha-D-glucosamine <=> UDP-N-acetyl-3-(1-carboxyvinyl)-D-glucosamine. Phosphoenolpyruvate + UDP-N-acetyl-alpha-D-glucosamine <=> UDP-N-acetyl-3-(1-carboxyvinyl)-D-glucosamine + Orthophosphate (R00660, EC 2.5.1.7). Catalysed by UDP-N-acetylglucosamine 1-carboxyvinyltransferase: murA (HEP84_21490), HEP84_37900, HEP84_54830.
(6) UDP-N-acetyl-3-(1-carboxyvinyl)-D-glucosamine <=> UDP-N-acetylmuramate. UDP-N-acetylmuramate + NAD+ <=> UDP-N-acetyl-3-(1-carboxyvinyl)-D-glucosamine + NADH + H+ (R03191, EC 1.3.1.98). Catalysed by UDP-N-acetylmuramate dehydrogenase: HEP84_30285. Alternatively: UDP-N-acetylmuramate + NADP+ <=> UDP-N-acetyl-3-(1-carboxyvinyl)-D-glucosamine + NADPH + H+ (R03192, EC 1.3.1.98). Catalysed by UDP-N-acetylmuramate dehydrogenase: HEP84_30285.

[Threonine biosynthesis, aspartate => homoserine => threonine (module M00018, complete in this genome)]
(1) L-Aspartate <=> 4-Phospho-L-aspartate. Reaction R00480 (HEP84_28300), as in step 1 of module M00016.
(2) 4-Phospho-L-aspartate <=> L-Aspartate 4-semialdehyde. Reaction R02291 (HEP84_19825, HEP84_28305), as in step 2 of module M00016.
(3) L-Aspartate 4-semialdehyde <=> L-Homoserine. L-Homoserine + NAD+ <=> L-Aspartate 4-semialdehyde + NADH + H+ (R01773, EC 1.1.1.3). Catalysed by homoserine dehydrogenase: HEP84_34205. Alternatively: L-Homoserine + NADP+ <=> L-Aspartate 4-semialdehyde + NADPH + H+ (R01775, EC 1.1.1.3). Catalysed by homoserine dehydrogenase: HEP84_34205.
(4) L-Homoserine <=> O-Phospho-L-homoserine. ATP + L-Homoserine <=> ADP + O-Phospho-L-homoserine (R01771, EC 2.7.1.39). Catalysed by homoserine kinase: thrB (HEP84_34215).
(5) O-Phospho-L-homoserine <=> L-Threonine. O-Phospho-L-homoserine + H2O <=> L-Threonine + Orthophosphate (R01466, EC 4.2.3.1). Catalysed by threonine synthase: thrC (HEP84_24240), HEP84_32835, thrC (HEP84_34210).

[Purine degradation, xanthine => urea (module M00546, complete in this genome)]
(1) Xanthine <=> Urate. Xanthine + NAD+ + H2O <=> Urate + NADH + H+ (R02103, EC 1.17.1.4). Catalysed by xanthine dehydrogenase YagR molybdenum-binding subunit: HEP84_09830, HEP84_41905; xanthine dehydrogenase YagS FAD-binding subunit: HEP84_09835, HEP84_41900; xanthine dehydrogenase YagT iron-sulfur-binding subunit: HEP84_09840, HEP84_41895.
(2) Urate <=> 5-Hydroxyisourate. Urate + Oxygen + H2O <=> 5-Hydroxyisourate + Hydrogen peroxide (R02106, EC 1.7.3.3). Catalysed by urate oxidase: pucL (HEP84_39725).
(3) 5-Hydroxyisourate <=> 5-Hydroxy-2-oxo-4-ureido-2,5-dihydro-1H-imidazole-5-carboxylate. 5-Hydroxyisourate + H2O <=> 5-Hydroxy-2-oxo-4-ureido-2,5-dihydro-1H-imidazole-5-carboxylate (R06601, EC 3.5.2.17). Catalysed by 5-hydroxyisourate hydrolase: uraH (HEP84_39720).
(4) 5-Hydroxy-2-oxo-4-ureido-2,5-dihydro-1H-imidazole-5-carboxylate <=> (S)-Allantoin. 5-Hydroxy-2-oxo-4-ureido-2,5-dihydro-1H-imidazole-5-carboxylate <=> (S)-Allantoin + CO2 (R06604, EC 4.1.1.97). Catalysed by 2-oxo-4-hydroxy-4-carboxy-5-ureidoimidazoline decarboxylase: HEP84_31545, uraD (HEP84_39715).
(5) (S)-Allantoin <=> Allantoate. (S)-Allantoin + H2O <=> Allantoate (R02425, EC 3.5.2.5). Catalysed by allantoinase: allB (HEP84_40120).
(6) Allantoate <=> Urea. Allantoate + H2O <=> (S)-Ureidoglycolate + Urea (R02422, EC 3.5.3.4). Catalysed by allantoicase: alc (HEP84_40125).

[Adenine ribonucleotide degradation, AMP => Urate (module M00958, complete in this genome)]
(1) AMP <=> IMP. Reaction R00181. No gene is listed for this step.
(2) IMP <=> Inosine. IMP + H2O <=> Inosine + Orthophosphate (R01126, EC 3.1.3.5). Catalysed by 5'-nucleotidase: HEP84_24875; 5'-nucleotidase: HEP84_20985.
(3) From the substrate of step 1: AMP <=> Adenosine. AMP + H2O <=> Adenosine + Orthophosphate (R00183, EC 3.1.3.5). Catalysed by 5'-nucleotidase: HEP84_24875; 5'-nucleotidase: HEP84_20985.
(4) Adenosine <=> Inosine. Adenosine + H2O <=> Inosine + Ammonia (R01560, EC 3.5.4.4). Catalysed by adenosine deaminase: HEP84_06970, HEP84_30305, HEP84_31815; purine-nucleoside/S-methyl-5'-thioadenosine phosphorylase / adenosine deaminase: pgeF (HEP84_16365).
(5) Inosine <=> Hypoxanthine. Inosine + Orthophosphate <=> Hypoxanthine + alpha-D-Ribose 1-phosphate (R01863, EC 2.4.2.1). Catalysed by purine-nucleoside phosphorylase: HEP84_31895; purine-nucleoside/S-methyl-5'-thioadenosine phosphorylase / adenosine deaminase: pgeF.
(6) Hypoxanthine <=> Xanthine. Hypoxanthine + NAD+ + H2O <=> Xanthine + NADH + H+ (R01768, EC 1.17.1.4). Catalysed by xanthine dehydrogenase YagR molybdenum-binding subunit: HEP84_09830, HEP84_41905; xanthine dehydrogenase YagS FAD-binding subunit: HEP84_09835, HEP84_41900; xanthine dehydrogenase YagT iron-sulfur-binding subunit: HEP84_09840, HEP84_41895.
(7) Xanthine <=> Urate. Reaction R02103 (HEP84_09830, HEP84_41905, HEP84_09835, HEP84_41900, HEP84_09840, HEP84_41895), as in step 1 of module M00546.

[Ornithine-ammonia cycle (module M00978, complete in this genome)]
(1) Ammonia <=> L-Glutamine. ATP + L-Glutamate + Ammonia <=> ADP + Orthophosphate + L-Glutamine (R00253, EC 6.3.1.2). Catalysed by glutamine synthetase: HEP84_13240, glnA (HEP84_16950), glnII (HEP84_17010), glnA (HEP84_17200).
(2) L-Glutamine <=> Carbamoyl phosphate. 2 ATP + L-Glutamine + HCO3- + H2O <=> 2 ADP + Orthophosphate + L-Glutamate + Carbamoyl phosphate (R00575, EC 6.3.5.5). Catalysed by carbamoyl-phosphate synthase large subunit: carB (HEP84_12365); carbamoyl-phosphate synthase small subunit: carA (HEP84_12370).
(3) Carbamoyl phosphate <=> L-Citrulline. Carbamoyl phosphate + L-Ornithine <=> Orthophosphate + L-Citrulline (R01398, EC 2.1.3.3). Catalysed by ornithine carbamoyltransferase: argF (HEP84_37835), argF (HEP84_48815).
(4) L-Citrulline <=> N-(L-Arginino)succinate. ATP + L-Citrulline + L-Aspartate <=> AMP + Diphosphate + N-(L-Arginino)succinate (R01954, EC 6.3.4.5). Catalysed by argininosuccinate synthase: argG (HEP84_02595), HEP84_12885.
(5) N-(L-Arginino)succinate <=> L-Arginine. N-(L-Arginino)succinate <=> Fumarate + L-Arginine (R01086, EC 4.3.2.1). Catalysed by argininosuccinate lyase: argH (HEP84_12880).
(6) L-Arginine <=> CO2 + Ammonia. L-Arginine + 2 H2O <=> L-Ornithine + CO2 + 2 Ammonia (R13308, EC 3.5.3.27). Catalysed by arginine dihydrolase: ddaH (HEP84_10650), ddaH (HEP84_17355).

[Ornithine biosynthesis, glutamate => ornithine (module M00028, complete in this genome)]
(1) L-Glutamate <=> N-Acetyl-L-glutamate. Acetyl-CoA + L-Glutamate <=> CoA + N-Acetyl-L-glutamate (R00259, EC 2.3.1.1). Catalysed by amino-acid N-acetyltransferase: HEP84_29065; glutamate N-acetyltransferase / amino-acid N-acetyltransferase: argJ (HEP84_12955); N-acetylglutamate synthase: HEP84_33040.
(2) N-Acetyl-L-glutamate <=> N-Acetyl-L-glutamate 5-phosphate. ATP + N-Acetyl-L-glutamate <=> ADP + N-Acetyl-L-glutamate 5-phosphate (R02649, EC 2.7.2.8). Catalysed by acetylglutamate kinase: argB (HEP84_12950).
(3) N-Acetyl-L-glutamate 5-phosphate <=> N-Acetyl-L-glutamate 5-semialdehyde. N-Acetyl-L-glutamate 5-semialdehyde + Orthophosphate + NADP+ <=> N-Acetyl-L-glutamate 5-phosphate + NADPH + H+ (R03443, EC 1.2.1.38). Catalysed by N-acetyl-gamma-glutamyl-phosphate reductase: argC (HEP84_12960).
(4) N-Acetyl-L-glutamate 5-semialdehyde <=> N-Acetylornithine. N-Acetylornithine + 2-Oxoglutarate <=> N-Acetyl-L-glutamate 5-semialdehyde + L-Glutamate (R02283, EC 2.6.1.11). Catalysed by acetylornithine/N-succinyldiaminopimelate aminotransferase: HEP84_12945.
(5) N-Acetylornithine <=> L-Ornithine. N-Acetylornithine + L-Glutamate <=> L-Ornithine + N-Acetyl-L-glutamate (R02282, EC 2.3.1.35). Catalysed by glutamate N-acetyltransferase / amino-acid N-acetyltransferase: argJ.

[Pyrimidine ribonucleotide biosynthesis, UMP => UDP/UTP,CDP/CTP (module M00052, complete in this genome)]
(1) UMP <=> UDP. ATP + UMP <=> ADP + UDP (R00158, EC 2.7.4.22). Catalysed by uridylate kinase: pyrH (HEP84_36080).
(2) UDP <=> UTP. ATP + UDP <=> ADP + UTP (R00156, EC 2.7.4.6). Catalysed by nucleoside-diphosphate kinase: ndk.
(3) UTP <=> CTP. ATP + UTP + Ammonia <=> ADP + Orthophosphate + CTP (R00571, EC 6.3.4.2). Catalysed by CTP synthase: HEP84_14395. Alternatively: ATP + UTP + L-Glutamine + H2O <=> ADP + Orthophosphate + CTP + L-Glutamate (R00573, EC 6.3.4.2). Catalysed by CTP synthase: HEP84_14395.
(4) CTP <=> CDP. ATP + CDP <=> ADP + CTP (R00570, EC 2.7.4.6). Catalysed by nucleoside-diphosphate kinase: ndk.

[Ectoine biosynthesis, aspartate => ectoine (module M00033, complete in this genome)]
(1) L-Aspartate <=> 4-Phospho-L-aspartate. Reaction R00480 (HEP84_28300), as in step 1 of module M00016.
(2) 4-Phospho-L-aspartate <=> L-Aspartate 4-semialdehyde. Reaction R02291 (HEP84_19825, HEP84_28305), as in step 2 of module M00016.
(3) L-Aspartate 4-semialdehyde <=> L-2,4-Diaminobutanoate. L-Glutamate + L-Aspartate 4-semialdehyde <=> 2-Oxoglutarate + L-2,4-Diaminobutanoate (R06977, EC 2.6.1.76). Catalysed by diaminobutyrate-2-oxoglutarate transaminase: HEP84_37185.
(4) L-2,4-Diaminobutanoate <=> N(gamma)-Acetyldiaminobutyrate. L-2,4-Diaminobutanoate + Acetyl-CoA <=> N(gamma)-Acetyldiaminobutyrate + CoA (R06978, EC 2.3.1.178). Catalysed by L-2,4-diaminobutyric acid acetyltransferase: ectA (HEP84_14930).
(5) N(gamma)-Acetyldiaminobutyrate <=> Ectoine. N(gamma)-Acetyldiaminobutyrate <=> H2O + Ectoine (R06979, EC 4.2.1.108). Catalysed by L-ectoine synthase: HEP84_14940.

[NAD biosynthesis, aspartate => quinolinate => NAD (module M00115, complete in this genome)]
(1) L-Aspartate <=> Iminoaspartate. L-Aspartate + Oxygen <=> Iminoaspartate + Hydrogen peroxide (R00481, EC 1.4.3.16). Catalysed by L-aspartate oxidase: HEP84_56465.
(2) Iminoaspartate <=> Quinolinate. Quinolinate + 2 H2O + Orthophosphate <=> Iminoaspartate + Glycerone phosphate (R04292, EC 2.5.1.72). Catalysed by quinolinate synthase: nadA (HEP84_16775).
(3) Quinolinate <=> Nicotinate D-ribonucleotide. Nicotinate D-ribonucleotide + Diphosphate + CO2 <=> Quinolinate + 5-Phospho-alpha-D-ribose 1-diphosphate (R03348, EC 2.4.2.19). Catalysed by nicotinate-nucleotide pyrophosphorylase (carboxylating): nadC (HEP84_49930).
(4) Nicotinate D-ribonucleotide <=> Deamino-NAD+. ATP + Nicotinate D-ribonucleotide <=> Diphosphate + Deamino-NAD+ (R03005, EC 2.7.7.18). Catalysed by nicotinate-nucleotide adenylyltransferase: nadD (HEP84_19395).
(5) Deamino-NAD+ <=> NAD+. ATP + Deamino-NAD+ + L-Glutamine + H2O <=> AMP + Diphosphate + NAD+ + L-Glutamate (R00257, EC 6.3.5.1). Catalysed by NAD+ synthase (glutamine-hydrolysing): HEP84_03090, HEP84_17230.

[Pantothenate biosynthesis, valine/L-aspartate => pantothenate (module M00119, complete in this genome)]
(1) L-Valine <=> 3-Methyl-2-oxobutanoic acid. Reaction R01214 (HEP84_12725, HEP84_35170, HEP84_44435), as in step 5 of module M00019.
(2) 3-Methyl-2-oxobutanoic acid <=> 2-Dehydropantoate. 5,10-Methylenetetrahydrofolate + 3-Methyl-2-oxobutanoic acid + H2O <=> Tetrahydrofolate + 2-Dehydropantoate (R01226, EC 2.1.2.11). Catalysed by 3-methyl-2-oxobutanoate hydroxymethyltransferase: panB (HEP84_17255).
(3) 2-Dehydropantoate <=> (R)-Pantoate. (R)-Pantoate + NADP+ <=> 2-Dehydropantoate + NADPH + H+ (R02472, EC 1.1.1.169). Catalysed by 2-dehydropantoate 2-reductase: HEP84_17925, HEP84_41415.
(4) New starting compound: L-Aspartate <=> beta-Alanine. L-Aspartate <=> beta-Alanine + CO2 (R00489, EC 4.1.1.11, 4.1.1.15). Catalysed by aspartate 1-decarboxylase: panD (HEP84_44550); glutamate decarboxylase: HEP84_19515, HEP84_28870, HEP84_50985.
(5) (R)-Pantoate + beta-Alanine <=> Pantothenate. ATP + (R)-Pantoate + beta-Alanine <=> AMP + Diphosphate + Pantothenate (R02473, EC 6.3.2.1). Catalysed by pantoate--beta-alanine ligase: panC (HEP84_29030).

[Coenzyme A biosynthesis, pantothenate => CoA (module M00120, complete in this genome)]
(1) Pantothenate <=> D-4'-Phosphopantothenate. ATP + Pantothenate <=> ADP + D-4'-Phosphopantothenate (R03018, EC 2.7.1.33). Catalysed by type I pantothenate kinase: coaA (HEP84_30715); type III pantothenate kinase: HEP84_29045.
(2) D-4'-Phosphopantothenate <=> (R)-4'-Phosphopantothenoyl-L-cysteine. CTP + D-4'-Phosphopantothenate + L-Cysteine <=> CMP + Diphosphate + (R)-4'-Phosphopantothenoyl-L-cysteine (R04231, EC 6.3.2.5). Catalysed by phosphopantothenoylcysteine decarboxylase / phosphopantothenate---cysteine ligase: coaBC (HEP84_12335).
(3) (R)-4'-Phosphopantothenoyl-L-cysteine <=> Pantetheine 4'-phosphate. (R)-4'-Phosphopantothenoyl-L-cysteine <=> Pantetheine 4'-phosphate + CO2 (R03269, EC 4.1.1.36). Catalysed by phosphopantothenoylcysteine decarboxylase / phosphopantothenate---cysteine ligase: coaBC.
(4) Pantetheine 4'-phosphate <=> Dephospho-CoA. ATP + Pantetheine 4'-phosphate <=> Diphosphate + Dephospho-CoA (R03035, EC 2.7.7.3). Catalysed by pantetheine-phosphate adenylyltransferase: coaD (HEP84_35515).
(5) Dephospho-CoA <=> CoA. ATP + Dephospho-CoA <=> ADP + CoA (R00130, EC 2.7.1.24). Catalysed by dephospho-CoA kinase: coaE (HEP84_15785).

[Biotin biosynthesis, pimeloyl-ACP/CoA => biotin (module M00123, complete in this genome)]
(1) Pimeloyl-[acyl-carrier protein] <=> 8-Amino-7-oxononanoate. Pimeloyl-[acyl-carrier protein] + L-Alanine <=> 8-Amino-7-oxononanoate + Acyl-carrier protein + CO2 (R10124, EC 2.3.1.47). Catalysed by 8-amino-7-oxononanoate synthase: HEP84_10780.
(2) New starting compound: Pimeloyl-CoA <=> 8-Amino-7-oxononanoate. Pimeloyl-CoA + L-Alanine <=> 8-Amino-7-oxononanoate + CoA + CO2 (R03210, EC 2.3.1.47). Catalysed by 8-amino-7-oxononanoate synthase: HEP84_10780.
(3) 8-Amino-7-oxononanoate <=> 7,8-Diaminononanoate. S-Adenosyl-L-methionine + 8-Amino-7-oxononanoate <=> S-Adenosyl-4-methylthio-2-oxobutanoate + 7,8-Diaminononanoate (R03231, EC 2.6.1.62). Catalysed by adenosylmethionine---8-amino-7-oxononanoate aminotransferase: HEP84_10790.
(4) 7,8-Diaminononanoate <=> Dethiobiotin. ATP + 7,8-Diaminononanoate + CO2 <=> ADP + Orthophosphate + Dethiobiotin (R03182, EC 6.3.3.3). Catalysed by dethiobiotin synthetase: bioD (HEP84_10795).
(5) Dethiobiotin <=> Biotin. Dethiobiotin + Sulfur donor + 2 S-Adenosyl-L-methionine + 2 e- + 2 H+ <=> Biotin + 2 L-Methionine + 2 5'-Deoxyadenosine (R01078, EC 2.8.1.6). Catalysed by biotin synthase: bioB (HEP84_10785).

[Assimilatory sulfate reduction, sulfate => H2S (module M00176, complete in this genome)]
(1) Sulfate <=> Adenylyl sulfate. ATP + Sulfate <=> Diphosphate + Adenylyl sulfate (R00529, EC 2.7.7.4). Catalysed by sulfate adenylyltransferase subunit 1: HEP84_38620; sulfate adenylyltransferase subunit 2: cysD (HEP84_38625).
(2) Adenylyl sulfate <=> 3'-Phosphoadenylyl sulfate. ATP + Adenylyl sulfate <=> ADP + 3'-Phosphoadenylyl sulfate (R00509, EC 2.7.1.25). Catalysed by adenylylsulfate kinase: HEP84_37865, cysC (HEP84_38630).
(3) 3'-Phosphoadenylyl sulfate <=> Sulfite. Thioredoxin + 3'-Phosphoadenylyl sulfate <=> Thioredoxin disulfide + Sulfite + Adenosine 3',5'-bisphosphate (R02021, EC 1.8.4.8). Catalysed by phosphoadenosine phosphosulfate reductase: HEP84_38635.
(4) Sulfite <=> Hydrogen sulfide. Hydrogen sulfide + 3 NADP+ + 3 H2O <=> Sulfite + 3 NADPH + 3 H+ (R00858, EC 1.8.1.2). Catalysed by sulfite reductase (NADPH) flavoprotein alpha-component: HEP84_37780. Alternatively: Hydrogen sulfide + 6 Oxidized ferredoxin + 3 H2O <=> Sulfite + 6 Reduced ferredoxin + 6 H+ (R00859, EC 1.8.7.1). Catalysed by sulfite reductase (ferredoxin): HEP84_38645.

[Deferoxamine biosynthesis, lysine => deferoxamine E/B (module M01053, complete in this genome)]
(1) L-Lysine <=> Cadaverine. L-Lysine <=> Cadaverine + CO2 (R00462, EC 4.1.1.18). Catalysed by lysine decarboxylase: desA (HEP84_20615).
(2) Cadaverine <=> N-Hydroxycadaverine. Cadaverine + FADH2 + Oxygen <=> N-Hydroxycadaverine + FAD + H2O (R13598, EC 1.14.13.-). Catalysed by putrescine/cadaverine/1,3-diaminopropane N-hydroxylase: HEP84_15915, HEP84_20620.
(3) N-Hydroxycadaverine <=> N1-Hydroxy-N1-succinylcadaverine. N-Hydroxycadaverine + Succinyl-CoA <=> N1-Hydroxy-N1-succinylcadaverine + CoA (R13599, EC 2.3.1.-). Catalysed by hydroxycadaverine acyltransferase: HEP84_20625.
(4) N1-Hydroxy-N1-succinylcadaverine <=> Desferrioxamine G1. 3 N1-Hydroxy-N1-succinylcadaverine + ATP <=> Desferrioxamine G1 + Diphosphate + AMP + H2O (R13601, EC 6.3.2.-). Catalysed by desferrioxamine E synthetase: HEP84_20630.
(5) Desferrioxamine G1 <=> Desferrioxamine E. Desferrioxamine G1 + ATP <=> Desferrioxamine E + Diphosphate + AMP (R13602, EC 2.3.1.-). Catalysed by desferrioxamine E synthetase: HEP84_20630.
(6) From the product of step 2: N-Hydroxycadaverine <=> N-Hydroxy-N-acetylcadaverine. N-Hydroxycadaverine + Acetyl-CoA <=> N-Hydroxy-N-acetylcadaverine + CoA (R13600). Catalysed by hydroxycadaverine acyltransferase: HEP84_20625.
(7) N-Hydroxy-N-acetylcadaverine + N1-Hydroxy-N1-succinylcadaverine <=> Deferoxamine. Reaction R13603. No gene is listed for this step.

[GABA (gamma-Aminobutyrate) shunt (module M00027, complete in this genome)]
(1) L-Glutamate <=> 4-Aminobutanoate. L-Glutamate <=> 4-Aminobutanoate + CO2 (R00261, EC 4.1.1.15). Catalysed by glutamate decarboxylase: HEP84_19515, HEP84_28870, HEP84_50985.
(2) 4-Aminobutanoate <=> Succinate semialdehyde. 4-Aminobutanoate + 2-Oxoglutarate <=> Succinate semialdehyde + L-Glutamate (R01648, EC 2.6.1.19). Catalysed by 4-aminobutyrate aminotransferase: HEP84_40390; 4-aminobutyrate aminotransferase / (S)-3-amino-2-methylpropionate transaminase / 5-aminovalerate transaminase: gabT (HEP84_36330).
